One subsystem of AGORA2 Salmonella enterica subsp enterica serovar Montevideo str SARB30, a genome-scale metabolic model of Salmonella enterica subsp enterica serovar Montevideo str SARB30, version 2.01: 29 reactions and 52 genes.

1. 2-dehydro-3-deoxy-D-pentonate aldolase
   2-Dehydro-3-deoxy-L-pentonate <-> glycolaldehyde + Pyruvate  (cytosol)
   Genes: WP_001198741.1

2. 2-Dehydro-3-deoxy-D-fuconate glycolaldehyde
   2-Dehydro-3-deoxy-D-fuconate <-> (R)-lactaldehyde + Pyruvate  (cytosol)
   Genes: WP_001198741.1

3. lacaldehyde reductase (R-propane-1,2-diol forming), EC 1.1.1.77
   H+ + (R)-lactaldehyde + NADH <-> (R)-propane-1,2-diol + NAD+  (cytosol)
   Genes: SEEM030_RS27900 or WP_000013550.1 or WP_000009253.1
   MetaNetX MNXR30684

4. Lacaldehyde reductase (R-propane-1,2-diol forming), NADPH, EC 1.1.1.21
   H+ + (R)-lactaldehyde + NADPH <-> (R)-propane-1,2-diol + NADP+  (cytosol)
   Genes: SEEM030_RS37590
   MetaNetX MNXR15079

5. arabinose-5-phosphate isomerase, EC 5.3.1.13
   D-ribulose 5-phosphate(2-) <-> D-Arabinose 5-phosphate  (cytosol)
   Genes: SEEM030_RS29805 or (SEEM030_RS46795 or SEEM030_RS28125)
   MetaNetX MNXR300

6. ATP:D-arabinose 5-phosphotransferase
   D-Arabinose + ATP <-> ADP + D-Arabinose 5-phosphate + H+  (cytosol)
   Genes: SEEM030_RS46465
   MetaNetX MNXR8073

7. altronate hydrolase, EC 4.2.1.7
   D-Altronate -> 2-Dehydro-3-deoxy-D-gluconate + H2O  (cytosol)
   Genes: SEEM030_RS41915
   MetaNetX MNXR686

8. 2-dehydro-3-deoxygluconokinase, EC 2.7.1.178, 2.7.1.45
   2-Dehydro-3-deoxy-D-gluconate + ATP -> 2-Dehydro-3-deoxy-D-gluconate 6-phosphate + ADP + H+  (cytosol)
   Genes: SEEM030_RS27670

9. 2-deoxy-D-gluconate 3-dehydrogenase
   2-Dehydro-3-deoxy-D-gluconate + NAD+ <-> 2,5-Diketo-3-deoxy-D-gluconate + H+ + NADH  (cytosol)
   Genes: WP_000602478.1 or SEEM030_RS28120

10. L-arabinose isomerase, EC 5.3.1.4
   L-arabinose <-> L-Ribulose  (cytosol)
   Genes: (WP_000151696.1 or SEEM030_RS26405) or (SEEM030_RS44635 or SEEM030_RS30280 or SEEM030_RS39330 or SEEM030_RS37725 or WP_001170612.1)
   MetaNetX MNXR5440

11. 2-deoxy-D-gluconate 3-dehydrogenase
   2-Deoxy-D-gluconate + NAD+ <-> 3-Dehydro-2-deoxy-D-gluconate + H+ + NADH  (cytosol)
   Genes: SEEM030_RS28120 or WP_000602478.1

12. L-Galactono-1,4-lactone:oxygen 3-oxidoreductase
   L-Galactono-1,4-lactone + O2 <-> L-ascorbate + Hydrogen peroxide + H+  (cytosol)
   Genes: WP_000853983.1

13. D-Gluconate:NAD+ 5-oxidoreductase
   D-gluconate + NAD+ <-> 5-Dehydro-D-gluconate + H+ + NADH  (cytosol)
   Genes: WP_000998688.1

14. D-Galactono-1,4-lactone hydroxyacylhydrolase
   gamma-D-Galactonolactone + H2O <-> D-Galactonate + H+  (cytosol)
   Genes: WP_000560521.1

15. ATP:D-galacturonate 1-phosphotransferase
   ATP + D-Galacturonate <-> ADP + D-Galacturonate 1-phosphate  (cytosol)
   Genes: WP_000132082.1

16. glucuronate isomerase (D-glucuronate), EC 5.3.1.12
   D-glucuronate <-> D-Fructuronate  (cytosol)
   Genes: WP_000190180.1 or SEEM030_RS28730
   MetaNetX MNXR2849

17. Mannonate oxidoreductase, EC 1.1.1.57
   D-Mannonate + NAD+ <-> D-Fructuronate + H+ + NADH  (cytosol)
   Genes: (SEEM030_RS28725 or WP_001181269.1 or SEEM030_RS37340) or WP_000437125.1
   MetaNetX MNXR3421

18. glucuronate isomerase (D-galacturonate), EC 5.3.1.12
   D-Galacturonate <-> D-Tagaturonate  (cytosol)
   Genes: SEEM030_RS28730 or WP_000190180.1
   MetaNetX MNXR84894

19. 3-keto-L-gulonate 6-phosphate decarboxylase, EC 4.1.1.85
   3-keto-L-gulonate-6-phosphate + H+ -> CO2 + L-Xylulose 5-phosphate  (cytosol)
   Genes: SEEM030_RS31105
   MetaNetX MNXR3177

20. L-ribulose-5-phosphate 3-epimerase, EC 5.1.3.22, 5.-.-.-
   L-Ribulose 5-phosphate <-> L-Xylulose 5-phosphate  (cytosol)
   Genes: 749947.3.3152_38.peg or 749947.3.3153_38.peg or 749947.3.3533_38.peg or 749947.3.581_38.peg
   MetaNetX MNXR5347

21. D-mannonate hydrolyase, EC 4.2.1.8
   D-Mannonate -> 2-Dehydro-3-deoxy-D-gluconate + H2O  (cytosol)
   Genes: SEEM030_RS28720 or WP_000815491.1
   MetaNetX MNXR3617

22. ATP:D-ribulose-5-phosphate 1-phosphotransferase, EC 2.7.1.19
   ATP + D-ribulose 5-phosphate(2-) <-> ADP + H+ + D-Ribulose 1,5-bisphosphate  (cytosol)
   Genes: WP_001274690.1 or SEEM030_RS26995
   MetaNetX MNXR8268

23. L-ribulose-phosphate 4-epimerase, EC 5.1.3.4
   L-Ribulose 5-phosphate <-> D-xylulose 5-phosphate(2-)  (cytosol)
   Genes: WP_000893164.1 or WP_000888685.1 or WP_001170769.1 or SEEM030_RS26410
   MetaNetX MNXR4588

24. Rhamnulokinase, EC 2.7.1.5
   ATP + L-xylulose <-> ADP + H+ + L-Xylulose 1-phosphate  (cytosol)
   Genes: WP_000143979.1 or SEEM030_RS39450
   MetaNetX MNXR73818

25. UDP-glucose 4,6-hydro-lyase (UDP-4-dehydro-6-deoxy-D-glucose-forming)
   UDPglucose <-> H2O + UDP-4-dehydro-6-deoxy-D-glucose  (cytosol)
   Genes: WP_000815491.1 or SEEM030_RS28720

26. UDPglucoseNAD+ oxidoreductase, EC 1.1.1.22
   H2O + 2 NAD+ + UDPglucose <-> 3 H+ + 2 NADH + UDP-D-glucuronate  (cytosol)
   Genes: SEEM030_RS30210 or WP_000704822.1
   MetaNetX MNXR70030

27. xylose isomerase, EC 5.3.1.5
   aldehydo-D-xylose <-> D-xylulose  (cytosol)
   Genes: (SEEM030_RS43050 or WP_001149561.1) or (SEEM030_RS31905 or WP_000790032.1)
   MetaNetX MNXR93714

28. 3-Dehydro-L-gulonate:NAD+ 2-oxidoreductase, EC 1.1.1.130
   3-dehydro-L-gulonate + NADP+ <-> (4R,5S)-4,5,6-trihydroxy-2,3-dioxohexanoate + H+ + NADPH  (cytosol)
   Genes: SEEM030_RS43020 or SEEM030_RS43020
   MetaNetX MNXR5409

29. 2,3 dioxo-L-gulonate reductase, EC 1.1.1.-
   (4R,5S)-4,5,6-trihydroxy-2,3-dioxohexanoate + H+ + NADH -> 3-dehydro-L-gulonate + NAD+  (cytosol)
   Genes: SEEM030_RS43020 or SEEM030_RS43020
   MetaNetX MNXR1722

Subsystem: Pentose and glucuronate interconversions